Pathway: Metabolic pathways - Agrobacterium radiobacter (part 2 of 4)
KEGG pathway arai01100
Organism: Agrobacterium radiobacter (Prokaryotes > Bacteria > Alphaproteobacteria > Agrobacterium)
The steps and any description are KEGG's general ones. This genome's genes are matched to them by orthology.
Only part of this genome's gene assignments is listed here.

Assimilatory nitrate reduction, nitrate => ammonia (module M00531, complete in this genome):
Step 2: Nitrite <=> Ammonia. Ammonia + 3 NAD+ + 2 H2O <=> Nitrite + 3 NADH + 3 H+ (R00787, EC 1.7.1.4). Catalysed by nitrite reductase [NAD(P)H] large subunit: nirB (ACN9MK_19060). Alternatively: Ammonia + 3 NADP+ + 2 H2O <=> Nitrite + 3 NADPH + 3 H+ (R00789, EC 1.7.1.4). Catalysed by nitrite reductase [NAD(P)H] large subunit: nirB.

Phosphatidylcholine (PC) biosynthesis, PE => PC (module M00091, complete in this genome):
Step 1: Phosphatidylethanolamine <=> Phosphatidyl-N-methylethanolamine. S-Adenosyl-L-methionine + Phosphatidylethanolamine <=> S-Adenosyl-L-homocysteine + Phosphatidyl-N-methylethanolamine (R02056, EC 2.1.1.17). Catalysed by phosphatidylethanolamine/phosphatidyl-N-methylethanolamine N-methyltransferase: pmtA (ACN9MK_14025).
Step 2: Phosphatidyl-N-methylethanolamine <=> Phosphatidyl-N-dimethylethanolamine. S-Adenosyl-L-methionine + Phosphatidyl-N-methylethanolamine <=> S-Adenosyl-L-homocysteine + Phosphatidyl-N-dimethylethanolamine (R03424, EC 2.1.1.71). Catalysed by phosphatidylethanolamine/phosphatidyl-N-methylethanolamine N-methyltransferase: pmtA.
Step 3: Phosphatidyl-N-dimethylethanolamine <=> Phosphatidylcholine. S-Adenosyl-L-methionine + Phosphatidyl-N-dimethylethanolamine <=> S-Adenosyl-L-homocysteine + Phosphatidylcholine (R01320, EC 2.1.1.71). Catalysed by phosphatidylethanolamine/phosphatidyl-N-methylethanolamine N-methyltransferase: pmtA.

Betaine degradation, bacteria, betaine => pyruvate (module M00975, complete in this genome):
Step 1: Betaine <=> N,N-Dimethylglycine. Reaction R13016.
Step 2: N,N-Dimethylglycine <=> Sarcosine. Reaction R01564 or R01565 or R13028.
Step 3: Sarcosine <=> Glycine. Sarcosine + H2O + Oxygen <=> Glycine + Formaldehyde + Hydrogen peroxide (R00610, EC 1.5.3.1). Catalysed by sarcosine oxidase, subunit gamma: ACN9MK_17830. Alternatively: Sarcosine + Tetrahydrofolate + Oxygen <=> Glycine + 5,10-Methylenetetrahydrofolate + Hydrogen peroxide (R12967, EC 1.5.3.24). Catalysed by sarcosine oxidase, subunit gamma: ACN9MK_17830.
Step 4: Glycine <=> L-Serine. 5,10-Methylenetetrahydrofolate + Glycine + H2O <=> Tetrahydrofolate + L-Serine (R00945, EC 2.1.2.1). Catalysed by glycine hydroxymethyltransferase: glyA (ACN9MK_04420), glyA (ACN9MK_16530).
Step 5: L-Serine <=> Pyruvate. Reaction R00220.

UDP-MurNAc biosynthesis, Fru-6P => UDP-MurNAc (module M00995, complete in this genome):
Step 1: D-Fructose 6-phosphate <=> D-Glucosamine 6-phosphate. Reaction R00768.
Step 2: D-Glucosamine 6-phosphate <=> alpha-D-Glucosamine 1-phosphate. Reaction R02060.
Step 3: alpha-D-Glucosamine 1-phosphate <=> N-Acetyl-alpha-D-glucosamine 1-phosphate. Acetyl-CoA + alpha-D-Glucosamine 1-phosphate <=> CoA + N-Acetyl-alpha-D-glucosamine 1-phosphate (R05332, EC 2.3.1.157). Catalysed by bifunctional UDP-N-acetylglucosamine pyrophosphorylase / glucosamine-1-phosphate N-acetyltransferase: glmU (ACN9MK_07315).
Step 4: N-Acetyl-alpha-D-glucosamine 1-phosphate <=> UDP-N-acetyl-alpha-D-glucosamine. UTP + N-Acetyl-alpha-D-glucosamine 1-phosphate <=> Diphosphate + UDP-N-acetyl-alpha-D-glucosamine (R00416, EC 2.7.7.23). Catalysed by bifunctional UDP-N-acetylglucosamine pyrophosphorylase / glucosamine-1-phosphate N-acetyltransferase: glmU.
Step 5: UDP-N-acetyl-alpha-D-glucosamine <=> UDP-N-acetyl-3-(1-carboxyvinyl)-D-glucosamine. Phosphoenolpyruvate + UDP-N-acetyl-alpha-D-glucosamine <=> UDP-N-acetyl-3-(1-carboxyvinyl)-D-glucosamine + Orthophosphate (R00660, EC 2.5.1.7). Catalysed by UDP-N-acetylglucosamine 1-carboxyvinyltransferase: murA (ACN9MK_00890).
Step 6: UDP-N-acetyl-3-(1-carboxyvinyl)-D-glucosamine <=> UDP-N-acetylmuramate. Reaction R03191 or R03192.

Adenine ribonucleotide biosynthesis, IMP => ADP,ATP (module M00049, complete in this genome):
Step 1: IMP <=> N6-(1,2-Dicarboxyethyl)-AMP. Reaction R01135.
Step 2: N6-(1,2-Dicarboxyethyl)-AMP <=> AMP. N6-(1,2-Dicarboxyethyl)-AMP <=> Fumarate + AMP (R01083, EC 4.3.2.2). Catalysed by adenylosuccinate lyase: purB.
Step 3: AMP => ADP. Reaction R00127 or R00333.
Step 4: ADP <=> ATP. ATP + NDP <=> ADP + Nucleoside triphosphate (R00331, EC 2.7.4.6). Catalysed by nucleoside-diphosphate kinase: ndk.

Polyamine biosynthesis, arginine => ornithine => putrescine (module M00134, complete in this genome):
Step 1: L-Arginine <=> L-Ornithine. L-Arginine + H2O <=> L-Ornithine + Urea (R00551, EC 3.5.3.1). Catalysed by arginase: rocF (ACN9MK_18125).
Step 2: L-Ornithine <=> Putrescine. L-Ornithine <=> Putrescine + CO2 (R00670, EC 4.1.1.17). Catalysed by ornithine decarboxylase: odc2 (ACN9MK_22930).

dTDP-L-Rha biosynthesis, Glc-1P => dTDP-L-Rha (module M00793, complete in this genome):
Step 1: D-Glucose 1-phosphate <=> dTDP-glucose. Reaction R02328.
Step 2: dTDP-glucose <=> dTDP-4-oxo-6-deoxy-D-glucose. dTDP-glucose <=> dTDP-4-oxo-6-deoxy-D-glucose + H2O (R06513, EC 4.2.1.46). Catalysed by dTDP-glucose 4,6-dehydratase: rfbB (ACN9MK_14965).
Step 3: dTDP-4-oxo-6-deoxy-D-glucose <=> dTDP-4-dehydro-beta-L-rhamnose. Reaction R06514.
Step 4: dTDP-4-dehydro-beta-L-rhamnose <=> dTDP-L-rhamnose. dTDP-L-rhamnose + NADP+ <=> dTDP-4-dehydro-beta-L-rhamnose + NADPH + H+ (R02777, EC 1.1.1.133). Catalysed by dTDP-4-dehydrorhamnose reductase: rfbD (ACN9MK_14970).

Proline degradation, proline => glutamate (module M00970, complete in this genome):
Step 1: L-Proline <=> (S)-1-Pyrroline-5-carboxylate. L-Proline + Quinone <=> (S)-1-Pyrroline-5-carboxylate + Hydroquinone (R01253, EC 1.5.5.2). Catalysed by RHH-type transcriptional regulator, proline utilization regulon repressor / proline dehydrogenase / delta 1-pyrroline-5-carboxylate dehydrogenase: putA (ACN9MK_17390).
Step 2: (S)-1-Pyrroline-5-carboxylate <=> L-Glutamate 5-semialdehyde. L-Glutamate 5-semialdehyde <=> (S)-1-Pyrroline-5-carboxylate + H2O (R03314). Non-enzymatic.
Step 3: L-Glutamate 5-semialdehyde <=> L-Glutamate. L-Glutamate 5-semialdehyde + NADP+ + H2O <=> L-Glutamate + NADPH + H+ (R13148, EC 1.2.1.88). Catalysed by RHH-type transcriptional regulator, proline utilization regulon repressor / proline dehydrogenase / delta 1-pyrroline-5-carboxylate dehydrogenase: putA.

UDP-Xyl/L-Ara biosynthesis, UDP-Glc => UDP-Xyl => UDP-L-Ala (module M00997, complete in this genome):
Step 1: UDP-glucose <=> UDP-glucuronate. Reaction R00286.
Step 2: UDP-glucuronate <=> UDP-D-xylose. UDP-glucuronate <=> UDP-D-xylose + CO2 (R01384, EC 4.1.1.35). Catalysed by UDP-glucuronate decarboxylase: ACN9MK_22320.
Step 3: UDP-D-xylose <=> UDP-L-arabinose. UDP-L-arabinose <=> UDP-D-xylose (R01473, EC 5.1.3.5). Catalysed by UDP-arabinose 4-epimerase: galE (ACN9MK_22325).

Pentose phosphate pathway (Pentose phosphate cycle) (module M00004, partly present):
Step 1: beta-D-Glucose 6-phosphate <=> D-Glucono-1,5-lactone 6-phosphate. Reaction R02736 (zwf), as in step 1 of module M00006. Alternatively: Reaction R10907 (zwf), as in step 1 of module M00006.
Step 2: D-Glucono-1,5-lactone 6-phosphate <=> 6-Phospho-D-gluconate. Reaction R02035 (pgl), as in step 2 of module M00006.
Step 3: 6-Phospho-D-gluconate <=> D-Ribulose 5-phosphate. Reaction R01528 (gndA), as in step 3 of module M00006. Alternatively: Reaction R10221 (gndA), as in step 3 of module M00006.
Step 4: D-Ribulose 5-phosphate <=> D-Xylulose 5-phosphate. Reaction R01529.
Step 5: From the product of step 3: D-Ribulose 5-phosphate <=> D-Ribose 5-phosphate. Reaction R01056 (rpiA), as in step 5 of module M00007.
Step 6: D-Ribose 5-phosphate + D-Xylulose 5-phosphate <=> Sedoheptulose 7-phosphate + D-Glyceraldehyde 3-phosphate. Reaction R01641 (ACN9MK_25890), as in step 3 of module M00007.
Step 7: Sedoheptulose 7-phosphate + D-Glyceraldehyde 3-phosphate <=> D-Erythrose 4-phosphate + D-Fructose 6-phosphate. Reaction R08575 (tal), as in step 2 of module M00007.
Step 8: D-Erythrose 4-phosphate + D-Xylulose 5-phosphate <=> D-Fructose 6-phosphate + D-Glyceraldehyde 3-phosphate. Reaction R01067 (ACN9MK_25890), as in step 1 of module M00007.
Step 9: D-Fructose 6-phosphate <=> alpha-D-Glucose 6-phosphate. alpha-D-Glucose 6-phosphate <=> D-Fructose 6-phosphate (R13199, EC 5.3.1.9). Catalysed by glucose-6-phosphate isomerase: pgi (ACN9MK_00400).
Step 10: alpha-D-Glucose 6-phosphate <=> beta-D-Glucose 6-phosphate (R02739, EC 5.3.1.9). Catalysed by glucose-6-phosphate isomerase: pgi.

Deoxyribonucleotide biosynthesis, ADP/GDP/CDP/UDP => dATP/dGTP/dCTP/dUTP (module M00053, partly present):
Step 1: ADP <=> dADP. dADP + Thioredoxin disulfide + H2O <=> Thioredoxin + ADP (R02017, EC 1.17.4.1). Catalysed by ribonucleoside-diphosphate reductase beta chain: nrdF.
Step 2: dADP <=> dATP. ATP + dADP <=> ADP + dATP (R01137, EC 2.7.4.6). Catalysed by nucleoside-diphosphate kinase: ndk.
Step 3: New starting compound: GDP <=> dGDP. dGDP + Thioredoxin disulfide + H2O <=> GDP + Thioredoxin (R02019, EC 1.17.4.1). Catalysed by ribonucleoside-diphosphate reductase beta chain: nrdF.
Step 4: dGDP <=> dGTP. ATP + dGDP <=> ADP + dGTP (R01857, EC 2.7.4.6). Catalysed by nucleoside-diphosphate kinase: ndk.
Step 5: New starting compound: CDP <=> dCDP. dCDP + Thioredoxin disulfide + H2O <=> Thioredoxin + CDP (R02024, EC 1.17.4.1). Catalysed by ribonucleoside-diphosphate reductase beta chain: nrdF.
Step 6: dCDP <=> dCTP. ATP + dCDP <=> ADP + dCTP (R02326, EC 2.7.4.6). Catalysed by nucleoside-diphosphate kinase: ndk.
Step 7: New starting compound: UDP <=> dUDP. Reaction R02018 (nrdF), as in step 1 of module M00938.
Step 8: dUDP <=> dUTP. Reaction R02331 (ndk), as in step 2 of module M00938.

Heme biosynthesis, plants and bacteria, glutamate => heme (module M00121, partly present):
Step 1: L-Glutamate <=> L-Glutamyl-tRNA(Glu). tRNA(Glu) + L-Glutamate + ATP <=> L-Glutamyl-tRNA(Glu) + Diphosphate + AMP (R05578, EC 6.1.1.17). Catalysed by glutamyl-tRNA synthetase: gltX (ACN9MK_15595).
Step 2: L-Glutamyl-tRNA(Glu) <=> (S)-4-Amino-5-oxopentanoate. Reaction R04109.
Step 3: (S)-4-Amino-5-oxopentanoate <=> 5-Aminolevulinate. Reaction R02272.
Step 4: 5-Aminolevulinate <=> Porphobilinogen. 2 5-Aminolevulinate <=> Porphobilinogen + 2 H2O (R00036, EC 4.2.1.24). Catalysed by porphobilinogen synthase: hemB (ACN9MK_04400).
Step 5: Porphobilinogen <=> Hydroxymethylbilane. 4 Porphobilinogen + H2O <=> Hydroxymethylbilane + 4 Ammonia (R00084, EC 2.5.1.61). Catalysed by hydroxymethylbilane synthase: hemC (ACN9MK_11675).
Step 6: Hydroxymethylbilane <=> Uroporphyrinogen III. Reaction R03165.
Step 7: Uroporphyrinogen III <=> Coproporphyrinogen III. Uroporphyrinogen III <=> Coproporphyrinogen III + 4 CO2 (R03197, EC 4.1.1.37). Catalysed by uroporphyrinogen decarboxylase: hemE (ACN9MK_12595).
Step 8: Coproporphyrinogen III <=> Protoporphyrinogen IX. Coproporphyrinogen III + Oxygen <=> Protoporphyrinogen IX + 2 CO2 + 2 H2O (R03220, EC 1.3.3.3). Catalysed by coproporphyrinogen III oxidase: hemF (ACN9MK_09525). Alternatively: Coproporphyrinogen III + 2 S-Adenosyl-L-methionine <=> Protoporphyrinogen IX + 2 CO2 + 2 L-Methionine + 2 5'-Deoxyadenosine (R06895, EC 1.3.98.3). Catalysed by oxygen-independent coproporphyrinogen III oxidase: hemN (ACN9MK_06380).
Step 9: Protoporphyrinogen IX <=> Protoporphyrin. Protoporphyrinogen IX + 3 Acceptor <=> Protoporphyrin + 3 Reduced acceptor (R12605, EC 1.3.99.-). Catalysed by protoporphyrinogen IX oxidase: hemJ (ACN9MK_12590).
Step 10: Protoporphyrin <=> Heme. Protoporphyrin + Fe2+ <=> Heme + 2 H+ (R00310, EC 4.98.1.1). Catalysed by protoporphyrin/coproporphyrin ferrochelatase: hemH (ACN9MK_20090).

Reductive citrate cycle (Arnon-Buchanan cycle) (module M00173, partly present):
Step 1: Acetyl-CoA <=> Pyruvate. Reaction R01196 or R10866.
Step 2: Pyruvate <=> Phosphoenolpyruvate. ATP + Pyruvate + Orthophosphate <=> AMP + Phosphoenolpyruvate + Diphosphate (R00206, EC 2.7.9.1). Catalysed by pyruvate, orthophosphate dikinase: ppdK (ACN9MK_02200).
Step 3: Phosphoenolpyruvate <=> Oxaloacetate. Reaction R00345.
* Alternative to steps 2-3: Pyruvate <=> Oxaloacetate. ATP + Pyruvate + HCO3- <=> ADP + Orthophosphate + Oxaloacetate (R00344, EC 6.4.1.1). Catalysed by pyruvate carboxylase: pyc (ACN9MK_12055).
Step 4: Oxaloacetate <=> (S)-Malate. Reaction R00342 (mdh), as in step 7 of module M00011.
Step 5: (S)-Malate <=> Fumarate. Reaction R01082 (fumC), as in step 6 of module M00011.
Step 6: Fumarate <=> Succinate. Reaction R02164 (sdhA, sdhD), as in step 5 of module M00011.
Step 7: Succinate <=> Succinyl-CoA. Reaction R00405 (sucD, sucC), as in step 4 of module M00011.
Step 8: Succinyl-CoA <=> 2-Oxoglutarate. Reaction R01197.
Step 9: 2-Oxoglutarate <=> Isocitrate. Reaction R00267.
Step 10: Isocitrate <=> cis-Aconitate. Reaction R01900 (acnA), as in step 3 of module M00012.
Step 11: cis-Aconitate <=> Citrate. Reaction R01325 (acnA), as in step 2 of module M00012.
Step 12: Citrate <=> (3S)-Citryl-CoA. Reaction R01322.
Step 13: (3S)-Citryl-CoA <=> Oxaloacetate + Acetyl-CoA. Reaction R00354.

KDO2-lipid A biosynthesis, Raetz pathway, LpxL-LpxM type (module M00060, partly present):
Step 1: UDP-N-acetyl-alpha-D-glucosamine <=> UDP-3-O-(3-hydroxytetradecanoyl)-N-acetylglucosamine. (3R)-3-Hydroxytetradecanoyl-[acyl-carrier protein] + UDP-N-acetyl-alpha-D-glucosamine <=> Acyl-carrier protein + UDP-3-O-(3-hydroxytetradecanoyl)-N-acetylglucosamine (R04567, EC 2.3.1.129). Catalysed by UDP-N-acetylglucosamine acyltransferase: lpxA (ACN9MK_05460).
Step 2: UDP-3-O-(3-hydroxytetradecanoyl)-N-acetylglucosamine <=> UDP-3-O-(3-hydroxytetradecanoyl)-D-glucosamine. UDP-3-O-(3-hydroxytetradecanoyl)-N-acetylglucosamine + H2O <=> UDP-3-O-(3-hydroxytetradecanoyl)-D-glucosamine + Acetate (R04587, EC 3.5.1.108). Catalysed by UDP-3-O-[3-hydroxymyristoyl] N-acetylglucosamine deacetylase: lpxC (ACN9MK_08750).
Step 3: UDP-3-O-(3-hydroxytetradecanoyl)-D-glucosamine <=> UDP-2,3-bis(3-hydroxytetradecanoyl)glucosamine. UDP-3-O-(3-hydroxytetradecanoyl)-D-glucosamine + (3R)-3-Hydroxytetradecanoyl-[acyl-carrier protein] <=> UDP-2,3-bis(3-hydroxytetradecanoyl)glucosamine + Acyl-carrier protein (R04550, EC 2.3.1.191). Catalysed by UDP-3-O-[3-hydroxymyristoyl] glucosamine N-acyltransferase: lpxD (ACN9MK_05450).
Step 4: UDP-2,3-bis(3-hydroxytetradecanoyl)glucosamine <=> Lipid X. Reaction R04549.
Step 5: UDP-2,3-bis(3-hydroxytetradecanoyl)glucosamine + Lipid X <=> Lipid A disaccharide. UDP-2,3-bis(3-hydroxytetradecanoyl)glucosamine + Lipid X <=> UDP + Lipid A disaccharide (R04606, EC 2.4.1.182). Catalysed by lipid-A-disaccharide synthase: lpxB (ACN9MK_05470).
Step 6: Lipid A disaccharide <=> 2,3,2'3'-Tetrakis(3-hydroxytetradecanoyl)-D-glucosaminyl-1,6-beta-D-glucosamine 1,4'-bisphosphate. ATP + Lipid A disaccharide <=> ADP + 2,3,2'3'-Tetrakis(3-hydroxytetradecanoyl)-D-glucosaminyl-1,6-beta-D-glucosamine 1,4'-bisphosphate (R04657, EC 2.7.1.130). Catalysed by tetraacyldisaccharide 4'-kinase: lpxK (ACN9MK_01665).
Step 7: 2,3,2'3'-Tetrakis(3-hydroxytetradecanoyl)-D-glucosaminyl-1,6-beta-D-glucosamine 1,4'-bisphosphate <=> 3-Deoxy-D-manno-octulosonyl-lipid IV(A). 2,3,2'3'-Tetrakis(3-hydroxytetradecanoyl)-D-glucosaminyl-1,6-beta-D-glucosamine 1,4'-bisphosphate + CMP-3-deoxy-D-manno-octulosonate <=> 3-Deoxy-D-manno-octulosonyl-lipid IV(A) + CMP (R04658, EC 2.4.99.12). Catalysed by 3-deoxy-D-manno-octulosonic-acid transferase: waaA (ACN9MK_01655).
Step 8: 3-Deoxy-D-manno-octulosonyl-lipid IV(A) <=> KDO2-lipid IVA. 3-Deoxy-D-manno-octulosonyl-lipid IV(A) + CMP-3-deoxy-D-manno-octulosonate <=> KDO2-lipid IVA + CMP (R05074, EC 2.4.99.13). Catalysed by 3-deoxy-D-manno-octulosonic-acid transferase: waaA.
Step 9: KDO2-lipid IVA <=> Lauroyl-KDO2-lipid IV(A). Reaction R05146.
Step 10: Lauroyl-KDO2-lipid IV(A) <=> KDO2-lipid A. Reaction R05075.

Cobalamin biosynthesis, cobyrinate a,c-diamide => cobalamin (module M00122, partly present):
Step 1: Cob(II)yrinate a,c diamide <=> Adenosyl cobyrinate a,c diamide. 2 ATP + 2 Cob(II)yrinate a,c diamide + [Reduced NADPH---hemoprotein reductase] <=> 2 Triphosphate + 2 Adenosyl cobyrinate a,c diamide + [Oxidized NADPH---hemoprotein reductase] (R12184, EC 2.5.1.17). Catalysed by cob(I)alamin adenosyltransferase: cobO (ACN9MK_12460).
Step 2: Adenosyl cobyrinate a,c diamide <=> Adenosyl cobyrinate hexaamide. Reaction R05225.
Step 3: Adenosyl cobyrinate hexaamide <=> Adenosyl cobinamide. ATP + Adenosyl cobyrinate hexaamide + (R)-1-Aminopropan-2-ol <=> ADP + Orthophosphate + Adenosyl cobinamide (R07302, EC 6.3.1.10). Catalysed by cobalamin biosynthesis protein CobC: cobD (ACN9MK_12475).
Step 4: Adenosyl cobinamide <=> Adenosyl cobinamide phosphate. Adenosyl cobinamide + ATP <=> Adenosyl cobinamide phosphate + ADP (R05221, EC 2.7.1.156). Catalysed by adenosylcobinamide kinase / adenosylcobinamide-phosphate guanylyltransferase: cobU (ACN9MK_06135). Alternatively: Adenosyl cobinamide + GTP <=> Adenosyl cobinamide phosphate + GDP (R06558, EC 2.7.1.156). Catalysed by adenosylcobinamide kinase / adenosylcobinamide-phosphate guanylyltransferase: cobU.
* Alternative to steps 3-4: Adenosyl cobyrinate hexaamide <=> Adenosyl cobinamide phosphate. Adenosyl cobyrinate hexaamide + D-1-Aminopropan-2-ol O-phosphate + ATP <=> Adenosyl cobinamide phosphate + ADP + Orthophosphate (R06529, EC 6.3.1.10). Catalysed by cobalamin biosynthesis protein CobC: cobD.
Step 5: Adenosyl cobinamide phosphate <=> Adenosine-GDP-cobinamide. Adenosyl cobinamide phosphate + GTP <=> Adenosine-GDP-cobinamide + Diphosphate (R05222, EC 2.7.7.62). Catalysed by adenosylcobinamide kinase / adenosylcobinamide-phosphate guanylyltransferase: cobU.
Step 6: New starting compound: Dimethylbenzimidazole <=> N1-(5-Phospho-alpha-D-ribosyl)-5,6-dimethylbenzimidazole. Nicotinate D-ribonucleotide + Dimethylbenzimidazole <=> Nicotinate + N1-(5-Phospho-alpha-D-ribosyl)-5,6-dimethylbenzimidazole + H+ (R04148, EC 2.4.2.21). Catalysed by nicotinate-nucleotide--dimethylbenzimidazole phosphoribosyltransferase: cobT (ACN9MK_07790).
Step 7: N1-(5-Phospho-alpha-D-ribosyl)-5,6-dimethylbenzimidazole <=> alpha-Ribazole. Reaction R04594.
Step 8: Adenosine-GDP-cobinamide + alpha-Ribazole <=> Cobamide coenzyme. Reaction R05223.

Siroheme biosynthesis, glutamyl-tRNA => siroheme (module M00846, partly present):
Step 1: L-Glutamyl-tRNA(Glu) <=> (S)-4-Amino-5-oxopentanoate. Reaction R04109.
Step 2: (S)-4-Amino-5-oxopentanoate <=> 5-Aminolevulinate. Reaction R02272.
Step 3: 5-Aminolevulinate <=> Porphobilinogen. Reaction R00036 (hemB), as in step 4 of module M00121.
Step 4: Porphobilinogen <=> Hydroxymethylbilane. Reaction R00084 (hemC), as in step 5 of module M00121.
Step 5: Hydroxymethylbilane <=> Uroporphyrinogen III. Reaction R03165.
Step 6: Uroporphyrinogen III <=> Precorrin 2. 2 S-Adenosyl-L-methionine + Uroporphyrinogen III <=> 2 S-Adenosyl-L-homocysteine + Precorrin 2 (R03194, EC 2.1.1.107). Catalysed by uroporphyrin-III C-methyltransferase / precorrin-2 dehydrogenase / sirohydrochlorin ferrochelatase: cysG (ACN9MK_05660), cysG (ACN9MK_19075); uroporphyrin-III C-methyltransferase: cobA (ACN9MK_12395).
Step 7: Precorrin 2 <=> Sirohydrochlorin. Precorrin 2 + NAD+ <=> Sirohydrochlorin + NADH + H+ (R03947, EC 1.3.1.76). Catalysed by uroporphyrin-III C-methyltransferase / precorrin-2 dehydrogenase / sirohydrochlorin ferrochelatase: cysG.
Step 8: Sirohydrochlorin <=> Siroheme. Siroheme + 2 H+ <=> Fe2+ + Sirohydrochlorin (R02864, EC 4.99.1.4). Catalysed by uroporphyrin-III C-methyltransferase / precorrin-2 dehydrogenase / sirohydrochlorin ferrochelatase: cysG.

Methylcitrate cycle (module M00982, partly present):
Step 1: Oxaloacetate + Propanoyl-CoA <=> 2-Methylcitrate. Reaction R00931.
Step 2: 2-Methylcitrate <=> 2-Methyl-trans-aconitate. Reaction R11263.
Step 3: 2-Methyl-trans-aconitate <=> (Z)-But-2-ene-1,2,3-tricarboxylate. Reaction R11264.
Step 4: (Z)-But-2-ene-1,2,3-tricarboxylate <=> (2S,3R)-3-Hydroxybutane-1,2,3-tricarboxylate. (2S,3R)-3-Hydroxybutane-1,2,3-tricarboxylate <=> (Z)-But-2-ene-1,2,3-tricarboxylate + H2O (R04425, EC 4.2.1.99). Catalysed by aconitate hydratase A / 2-methylisocitrate dehydratase: acnA.
Step 5: (2S,3R)-3-Hydroxybutane-1,2,3-tricarboxylate <=> Succinate. (2S,3R)-3-Hydroxybutane-1,2,3-tricarboxylate <=> Pyruvate + Succinate (R00409, EC 4.1.3.30). Catalysed by isocitrate/methylisocitrate lyase: aceA.
Step 6: Succinate <=> Fumarate. Reaction R02164 (sdhA, sdhD), as in step 5 of module M00011.
Step 7: Fumarate <=> (S)-Malate. Reaction R01082 (fumC), as in step 6 of module M00011.
Step 8: (S)-Malate <=> Oxaloacetate. Reaction R00342 (mdh), as in step 7 of module M00011.

Pyrimidine degradation, uracil => beta-alanine, thymine => 3-aminoisobutanoate (module M00046, partly present):
Step 1: Uracil <=> 5,6-Dihydrouracil. Reaction R00978 or R00977.
Step 2: 5,6-Dihydrouracil <=> 3-Ureidopropionate. 5,6-Dihydrouracil + H2O <=> 3-Ureidopropionate (R02269, EC 3.5.2.2). Catalysed by dihydropyrimidinase: hydA (ACN9MK_10295).
Step 3: 3-Ureidopropionate <=> beta-Alanine. 3-Ureidopropionate + H2O <=> beta-Alanine + CO2 + Ammonia (R00905, EC 3.5.1.6). Catalysed by beta-ureidopropionase / N-carbamoyl-L-amino-acid hydrolase: ACN9MK_23900.
Step 4: New starting compound: Thymine <=> (R)-5,6-Dihydrothymine. Reaction R01415 or R11026.
Step 5: (R)-5,6-Dihydrothymine <=> (R)-3-Ureidoisobutyrate. (R)-5,6-Dihydrothymine + H2O <=> (R)-3-Ureidoisobutyrate (R03055, EC 3.5.2.2). Catalysed by dihydropyrimidinase: hydA.
Step 6: (R)-3-Ureidoisobutyrate <=> (R)-3-Amino-2-methylpropanoate. (R)-3-Ureidoisobutyrate + H2O <=> (R)-3-Amino-2-methylpropanoate + CO2 + Ammonia (R04666, EC 3.5.1.6). Catalysed by beta-ureidopropionase / N-carbamoyl-L-amino-acid hydrolase: ACN9MK_23900.

Urea cycle (module M00029, partly present):
Step 1: Ammonia <=> Carbamoyl phosphate. Reaction R00149.
Step 2: Carbamoyl phosphate + L-Ornithine <=> L-Citrulline. Carbamoyl phosphate + L-Ornithine <=> Orthophosphate + L-Citrulline (R01398, EC 2.1.3.3). Catalysed by ornithine carbamoyltransferase: argF (ACN9MK_00520).
Step 3: L-Citrulline + L-Aspartate <=> N-(L-Arginino)succinate. Reaction R01954.
Step 4: N-(L-Arginino)succinate <=> L-Arginine + Fumarate. N-(L-Arginino)succinate <=> Fumarate + L-Arginine (R01086, EC 4.3.2.1). Catalysed by argininosuccinate lyase: argH (ACN9MK_14705), argH (ACN9MK_20805).
Step 5: L-Arginine <=> L-Ornithine + Urea. Reaction R00551 (rocF), as in step 1 of module M00134.

Pyrimidine ribonucleotide biosynthesis, UMP => UDP/UTP,CDP/CTP (module M00052, partly present):
Step 1: UMP <=> UDP. ATP + UMP <=> ADP + UDP (R00158, EC 2.7.4.22). Catalysed by uridylate kinase: pyrH (ACN9MK_05420).
Step 2: UDP <=> UTP. ATP + UDP <=> ADP + UTP (R00156, EC 2.7.4.6). Catalysed by nucleoside-diphosphate kinase: ndk.
Step 3: UTP <=> CTP. Reaction R00571 or R00573.
Step 4: CTP <=> CDP. ATP + CDP <=> ADP + CTP (R00570, EC 2.7.4.6). Catalysed by nucleoside-diphosphate kinase: ndk.

Histidine degradation, histidine => N-formiminoglutamate => glutamate (module M00045, partly present):
Step 1: L-Histidine <=> Urocanate. Reaction R01168.
Step 2: Urocanate <=> 4-Imidazolone-5-propanoate. 4-Imidazolone-5-propanoate <=> Urocanate + H2O (R02914, EC 4.2.1.49). Catalysed by urocanate hydratase: hutU (ACN9MK_18925).
Step 3: 4-Imidazolone-5-propanoate <=> N-Formimino-L-glutamate. 4-Imidazolone-5-propanoate + H2O <=> N-Formimino-L-glutamate (R02288, EC 3.5.2.7). Catalysed by imidazolonepropionase: hutI (ACN9MK_18910).
Step 4: N-Formimino-L-glutamate <=> N-Formyl-L-glutamate. Reaction R02286.
Step 5: N-Formyl-L-glutamate <=> L-Glutamate. N-Formyl-L-glutamate + H2O <=> Formate + L-Glutamate (R00525, EC 3.5.1.68). Catalysed by N-formylglutamate deformylase: hutG (ACN9MK_18920).

NAD biosynthesis, aspartate => quinolinate => NAD (module M00115, partly present):
Step 1: L-Aspartate <=> Iminoaspartate. Reaction R00481 or R07410 or R07407.
Step 2: Iminoaspartate <=> Quinolinate. Quinolinate + 2 H2O + Orthophosphate <=> Iminoaspartate + Glycerone phosphate (R04292, EC 2.5.1.72). Catalysed by quinolinate synthase: nadA (ACN9MK_17680).
Step 3: Quinolinate <=> Nicotinate D-ribonucleotide. Nicotinate D-ribonucleotide + Diphosphate + CO2 <=> Quinolinate + 5-Phospho-alpha-D-ribose 1-diphosphate (R03348, EC 2.4.2.19). Catalysed by nicotinate-nucleotide pyrophosphorylase (carboxylating): nadC (ACN9MK_17690).
Step 4: Nicotinate D-ribonucleotide <=> Deamino-NAD+. Reaction R03005.
Step 5: Deamino-NAD+ <=> NAD+. ATP + Deamino-NAD+ + Ammonia <=> AMP + Diphosphate + NAD+ (R00189, EC 6.3.1.5). Catalysed by NAD+ synthase: ACN9MK_06655.

Isoleucine biosynthesis, pyruvate => 2-oxobutanoate (module M00535, partly present):
Step 1: Pyruvate <=> (R)-2-Methylmalate. Reaction R07399.
Step 2: (R)-2-Methylmalate <=> 2-Methylmaleate. (R)-2-Methylmalate <=> 2-Methylmaleate + H2O (R03896, EC 4.2.1.35). Catalysed by 3-isopropylmalate/(R)-2-methylmalate dehydratase large subunit: leuC; 3-isopropylmalate/(R)-2-methylmalate dehydratase small subunit: leuD.
Step 3: 2-Methylmaleate <=> D-erythro-3-Methylmalate. 2-Methylmaleate + H2O <=> D-erythro-3-Methylmalate (R03898, EC 4.2.1.35). Catalysed by 3-isopropylmalate/(R)-2-methylmalate dehydratase large subunit: leuC; 3-isopropylmalate/(R)-2-methylmalate dehydratase small subunit: leuD.
Step 4: D-erythro-3-Methylmalate <=> 2-Oxobutanoate. 2-Oxobutanoate + CO2 + NADH + H+ <=> D-erythro-3-Methylmalate + NAD+ (R00994, EC 1.1.1.85). Catalysed by 3-isopropylmalate dehydrogenase: leuB.

Glycine cleavage system (module M00621, partly present):
Step 1: Glycine + Lipoylprotein <=> [Protein]-S8-aminomethyldihydrolipoyllysine + CO2. Reaction R03425.
Step 2: [Protein]-S8-aminomethyldihydrolipoyllysine + Tetrahydrofolate <=> Dihydrolipoylprotein + 5,10-Methylenetetrahydrofolate + Ammonia (R04125, EC 2.1.2.10). Catalysed by glycine cleavage system T protein (aminomethyltransferase): gcvT (ACN9MK_05710).
Step 3: Dihydrolipoylprotein <=> Lipoylprotein. Dihydrolipoylprotein + NAD+ <=> Lipoylprotein + NADH + H+ (R03815, EC 1.8.1.4). Catalysed by dihydrolipoyl dehydrogenase: lpdA.
Step 4: From the substrate of step 2: Glycine + Tetrahydrofolate <=> Ammonia + 5,10-Methylenetetrahydrofolate. Glycine + Tetrahydrofolate + NAD+ <=> 5,10-Methylenetetrahydrofolate + Ammonia + CO2 + NADH + H+ (R01221, EC 1.4.1.27). Catalysed by dihydrolipoyl dehydrogenase: lpdA; glycine cleavage system T protein (aminomethyltransferase): gcvT; glycine cleavage system H protein: gcvH (ACN9MK_05705).

Pyrimidine degradation, uracil => 3-hydroxypropanoate (module M00939, partly present):
Step 1: Uracil <=> (Z)-3-Ureidoacrylate peracid. Uracil + Reduced FMN + Oxygen <=> (Z)-3-Ureidoacrylate peracid + FMN (R09936, EC 1.14.99.46). Catalysed by pyrimidine oxygenase: rutA (ACN9MK_10905); flavin reductase: rutF (ACN9MK_10880).
Step 2: (Z)-3-Ureidoacrylate peracid <=> (Z)-3-Peroxyaminoacrylate. (Z)-3-Ureidoacrylate peracid + H2O <=> (Z)-3-Peroxyaminoacrylate + Carbamate (R09947, EC 3.5.1.110). Catalysed by ureidoacrylate peracid hydrolase: rutB (ACN9MK_10900).
Step 3: (Z)-3-Peroxyaminoacrylate <=> Aminoacrylate. Reaction R09982.
Step 4: Aminoacrylate <=> 3-Oxopropanoate. Aminoacrylate + H2O <=> 3-Oxopropanoate + Ammonia (R09983, EC 3.5.1.-). Catalysed by aminoacrylate hydrolase: rutD (ACN9MK_10890).
Step 5: 3-Oxopropanoate <=> 3-Hydroxypropanoate. Reaction R09289.

Methionine degradation (module M00035, partly present):
Step 1: L-Methionine <=> S-Adenosyl-L-methionine. Orthophosphate + Diphosphate + S-Adenosyl-L-methionine <=> ATP + L-Methionine + H2O (R00177, EC 2.5.1.6). Catalysed by S-adenosylmethionine synthetase: metK (ACN9MK_00190).
Step 2: S-Adenosyl-L-methionine <=> S-Adenosyl-L-homocysteine. Reaction R04858.
Step 3: S-Adenosyl-L-homocysteine <=> L-Homocysteine. S-Adenosyl-L-homocysteine + H2O <=> Adenosine + L-Homocysteine (R00192, EC 3.13.2.1). Catalysed by adenosylhomocysteinase: ahcY (ACN9MK_12735).
Step 4: L-Serine + L-Homocysteine <=> L-Cystathionine. Reaction R01290.

Guanine ribonucleotide biosynthesis, IMP => GDP,GTP (module M00050, partly present):
Step 1: IMP <=> Xanthosine 5'-phosphate. Reaction R01130.
Step 2: Xanthosine 5'-phosphate <=> GMP. Reaction R01230 or R01231.
Step 3: GMP <=> GDP. ATP + GMP <=> ADP + GDP (R00332, EC 2.7.4.8). Catalysed by guanylate kinase: gmk (ACN9MK_04085).
Step 4: GDP <=> GTP. ATP + GDP <=> ADP + GTP (R00330, EC 2.7.4.6). Catalysed by nucleoside-diphosphate kinase: ndk.

Proline biosynthesis, glutamate => proline (module M00015, partly present):
Step 1: L-Glutamate <=> L-Glutamyl 5-phosphate. ATP + L-Glutamate <=> ADP + L-Glutamyl 5-phosphate (R00239, EC 2.7.2.11). Catalysed by glutamate 5-kinase: proB (ACN9MK_12325).
Step 2: L-Glutamyl 5-phosphate <=> L-Glutamate 5-semialdehyde. Reaction R03313.
Step 3: L-Glutamate 5-semialdehyde <=> (S)-1-Pyrroline-5-carboxylate. L-Glutamate 5-semialdehyde <=> (S)-1-Pyrroline-5-carboxylate + H2O (R03314). Non-enzymatic.
Step 4: (S)-1-Pyrroline-5-carboxylate <=> L-Proline. L-Proline + NADP+ <=> (S)-1-Pyrroline-5-carboxylate + NADPH + H+ (R01251, EC 1.5.1.2). Catalysed by pyrroline-5-carboxylate reductase: proC (ACN9MK_09325).

Guanine ribonucleotide degradation, GMP => Urate (module M00959, partly present):
Step 1: GMP <=> Guanosine. GMP + H2O <=> Guanosine + Orthophosphate (R01227, EC 3.1.3.5). Catalysed by 5'/3'-nucleotidase: surE (ACN9MK_06870).
Step 2: Guanosine <=> Guanine. Reaction R02147.
Step 3: Guanine <=> Xanthine. Guanine + H2O <=> Xanthine + Ammonia (R01676, EC 3.5.4.3). Catalysed by guanine deaminase: guaD (ACN9MK_09870).
Step 4: Xanthine <=> Urate. Reaction R02103 or R02107.

Further reactions:
* Hexanoyl-CoA <=> trans-Hex-2-enoyl-CoA. Hexanoyl-CoA + FAD <=> trans-Hex-2-enoyl-CoA + FADH2 (R04751, EC 1.3.8.1). Catalysed by butyryl-CoA dehydrogenase: ACN9MK_21380.
* Butanoyl-CoA <=> Crotonoyl-CoA. Butanoyl-CoA + FAD <=> FADH2 + Crotonoyl-CoA (R01175, EC 1.3.8.1). Catalysed by butyryl-CoA dehydrogenase: ACN9MK_21380.
* Acetyl-CoA <=> Malonyl-CoA. ATP + Acetyl-CoA + HCO3- <=> ADP + Orthophosphate + Malonyl-CoA (R00742, EC 6.4.1.2). Catalysed by acetyl-CoA carboxylase, biotin carboxylase subunit: accC (ACN9MK_05185), accC (ACN9MK_19595); acetyl-CoA carboxylase carboxyl transferase subunit beta: accD (ACN9MK_12695); acetyl-CoA carboxylase biotin carboxyl carrier protein: accB (ACN9MK_05190), accB (ACN9MK_19600).
* (R)-Methylmalonyl-CoA <=> Succinyl-CoA (R00833, EC 5.4.99.2). Catalysed by methylmalonyl-CoA mutase: scpA (ACN9MK_20900).
* Catechol <=> 2-Hydroxymuconate semialdehyde. Catechol + Oxygen <=> 2-Hydroxymuconate semialdehyde (R00816, EC 1.13.11.2). Catalysed by catechol 2,3-dioxygenase: ACN9MK_02195, ACN9MK_02690.
* 4-Methylcatechol <=> 2-Hydroxy-5-methyl-cis,cis-muconic semialdehyde. 4-Methylcatechol + Oxygen <=> 2-Hydroxy-5-methyl-cis,cis-muconic semialdehyde (R05295, EC 1.13.11.2). Catalysed by catechol 2,3-dioxygenase: ACN9MK_02195, ACN9MK_02690.
* 2-Oxoglutarate <=> L-Glutamate. L-Glutamate + NADP+ + H2O <=> 2-Oxoglutarate + Ammonia + NADPH + H+ (R00248, EC 1.4.1.13). Catalysed by glutamate synthase (NADPH) small chain: ACN9MK_20035.
* 7,8-Dihydroneopterin <=> 6-(Hydroxymethyl)-7,8-dihydropterin. 7,8-Dihydroneopterin <=> Glycolaldehyde + 6-(Hydroxymethyl)-7,8-dihydropterin (R03504, EC 4.1.2.25). Catalysed by 7,8-dihydroneopterin aldolase/epimerase/oxygenase: folB (ACN9MK_05300).
* 6-(Hydroxymethyl)-7,8-dihydropterin <=> 6-Hydroxymethyl-7,8-dihydropterin diphosphate. ATP + 6-(Hydroxymethyl)-7,8-dihydropterin <=> AMP + 6-Hydroxymethyl-7,8-dihydropterin diphosphate (R03503, EC 2.7.6.3). Catalysed by 2-amino-4-hydroxy-6-hydroxymethyldihydropteridine diphosphokinase: folK (ACN9MK_05305).
* 6-(Hydroxymethyl)-7,8-dihydropterin <=> Dihydropteroate. 6-(Hydroxymethyl)-7,8-dihydropterin + 4-Aminobenzoate <=> Dihydropteroate + H2O (R03066, EC 2.5.1.15). Catalysed by dihydropteroate synthase: folP (ACN9MK_05295).
* 6-Hydroxymethyl-7,8-dihydropterin diphosphate <=> Dihydropteroate. 6-Hydroxymethyl-7,8-dihydropterin diphosphate + 4-Aminobenzoate <=> Diphosphate + Dihydropteroate (R03067, EC 2.5.1.15). Catalysed by dihydropteroate synthase: folP.
* Cobalt-precorrin 4 <=> Cobalt-precorrin 5A. Cobalt-precorrin 4 + S-Adenosyl-L-methionine <=> Cobalt-precorrin 5A + S-Adenosyl-L-homocysteine (R05810, EC 2.1.1.271). Catalysed by precorrin-4/cobalt-precorrin-4 C11-methyltransferase: cobM (ACN9MK_12405).
